A KEGG organism pathway
Organism: Corynebacterium diphtheriae NCTC 13129 (Prokaryotes > Bacteria > Actinomycetota > Corynebacterium)
The steps and any description are KEGG's general ones. This genome's genes are matched to them by orthology.

Reaction sequence 1
(1) L-Aspartate => 4-Phospho-L-aspartate. ATP + L-Aspartate <=> ADP + 4-Phospho-L-aspartate (R00480, EC 2.7.2.4). Catalysed by aspartate kinase: lysC (DIP0277).
(2) 4-Phospho-L-aspartate => L-Aspartate 4-semialdehyde. L-Aspartate 4-semialdehyde + Orthophosphate + NADP+ <=> 4-Phospho-L-aspartate + NADPH + H+ (R02291, EC 1.2.1.11). Catalysed by aspartate-semialdehyde dehydrogenase: asd (DIP0279).
(3) L-Aspartate 4-semialdehyde => (2S,4S)-4-Hydroxy-2,3,4,5-tetrahydrodipicolinate. L-Aspartate 4-semialdehyde + Pyruvate <=> (2S,4S)-4-Hydroxy-2,3,4,5-tetrahydrodipicolinate + H2O (R10147, EC 4.3.3.7). Catalysed by 4-hydroxy-tetrahydrodipicolinate synthase: DIP0511, dapA (DIP1464).
(4) (2S,4S)-4-Hydroxy-2,3,4,5-tetrahydrodipicolinate => 2,3,4,5-Tetrahydrodipicolinate. 2,3,4,5-Tetrahydrodipicolinate + NAD+ + H2O <=> (2S,4S)-4-Hydroxy-2,3,4,5-tetrahydrodipicolinate + NADH + H+ (R04198, EC 1.17.1.8). Catalysed by 4-hydroxy-tetrahydrodipicolinate reductase: dapB (DIP1466). Alternatively: 2,3,4,5-Tetrahydrodipicolinate + NADP+ + H2O <=> (2S,4S)-4-Hydroxy-2,3,4,5-tetrahydrodipicolinate + NADPH + H+ (R04199, EC 1.17.1.8). Catalysed by 4-hydroxy-tetrahydrodipicolinate reductase: dapB.
(5) 2,3,4,5-Tetrahydrodipicolinate => N-Succinyl-2-L-amino-6-oxoheptanedioate. Succinyl-CoA + 2,3,4,5-Tetrahydrodipicolinate + H2O <=> CoA + N-Succinyl-2-L-amino-6-oxoheptanedioate (R04365, EC 2.3.1.117). Catalysed by 2,3,4,5-tetrahydropyridine-2,6-dicarboxylate N-succinyltransferase: DIP0979, DIP0981.
(6) N-Succinyl-2-L-amino-6-oxoheptanedioate <=> N-Succinyl-LL-2,6-diaminoheptanedioate. N-Succinyl-LL-2,6-diaminoheptanedioate + 2-Oxoglutarate <=> N-Succinyl-2-L-amino-6-oxoheptanedioate + L-Glutamate (R04475, EC 2.6.1.17). Catalysed by acetylornithine/N-succinyldiaminopimelate aminotransferase: argD (DIP1170).
(7) N-Succinyl-LL-2,6-diaminoheptanedioate => LL-2,6-Diaminoheptanedioate. N-Succinyl-LL-2,6-diaminoheptanedioate + H2O <=> Succinate + LL-2,6-Diaminoheptanedioate (R02734, EC 3.5.1.18). Catalysed by succinyl-diaminopimelate desuccinylase: dapE (DIP0982).
(8) LL-2,6-Diaminoheptanedioate <=> meso-2,6-Diaminoheptanedioate (R02735, EC 5.1.1.7). Catalysed by diaminopimelate epimerase: dapF (DIP1442).
(9) meso-2,6-Diaminoheptanedioate => L-Lysine. meso-2,6-Diaminoheptanedioate <=> L-Lysine + CO2 (R00451, EC 4.1.1.20). Catalysed by diaminopimelate decarboxylase: lysA (DIP1035).

Further reactions
* meso-2,6-Diaminoheptanedioate => UDP-N-acetylmuramoyl-L-alanyl-gamma-D-glutamyl-meso-2,6-diaminopimelate. ATP + UDP-N-acetylmuramoyl-L-alanyl-D-glutamate + meso-2,6-Diaminoheptanedioate <=> ADP + Orthophosphate + UDP-N-acetylmuramoyl-L-alanyl-gamma-D-glutamyl-meso-2,6-diaminopimelate (R02788, EC 6.3.2.13). Catalysed by UDP-N-acetylmuramoyl-L-alanyl-D-glutamate--2,6-diaminopimelate ligase: murE (DIP1603).
* UDP-N-acetylmuramoyl-L-alanyl-gamma-D-glutamyl-meso-2,6-diaminopimelate => UDP-N-acetylmuramoyl-L-alanyl-D-glutamyl-6-carboxy-L-lysyl-D-alanyl-D-alanine. ATP + UDP-N-acetylmuramoyl-L-alanyl-gamma-D-glutamyl-meso-2,6-diaminopimelate + D-Alanyl-D-alanine <=> ADP + Orthophosphate + UDP-N-acetylmuramoyl-L-alanyl-D-glutamyl-6-carboxy-L-lysyl-D-alanyl-D-alanine (R04617, EC 6.3.2.10). Catalysed by UDP-N-acetylmuramoyl-tripeptide--D-alanyl-D-alanine ligase: murF (DIP1602).
* L-Homoserine <=> L-Aspartate 4-semialdehyde. L-Homoserine + NAD+ <=> L-Aspartate 4-semialdehyde + NADH + H+ (R01773, EC 1.1.1.3). Catalysed by homoserine dehydrogenase: thrA (DIP1036).
* L-Homoserine <=> L-Aspartate 4-semialdehyde. L-Homoserine + NADP+ <=> L-Aspartate 4-semialdehyde + NADPH + H+ (R01775, EC 1.1.1.3). Catalysed by homoserine dehydrogenase: thrA.

The pathway described above: Lysine biosynthesis - Corynebacterium diphtheriae NCTC 13129
KEGG pathway cdi00300
Class: Metabolism > Amino acid metabolism

Modules complete in this genome
* Lysine biosynthesis, succinyl-DAP pathway, aspartate => lysine (M00016)
